One subsystem of Psychrobacter_sp_A19_bc63_testmultiplegenomes (TheMEMOLab/SalmonMicrobialGenomeAtlas_SMGA), a genome-scale metabolic model of an organism or community that the file does not name: 30 reactions and 16 genes.

reaction | equation | compartment | EC | gene rule | PMID
3-deoxy-D-manno-octulosonic-acid 8-phosphate synthease, reversible | D-Arabinose 5-phosphate + H2O + Phosphoenolpyruvate <=> 3-Deoxy-D-manno-octulosonate 8-phosphate + phosphate | cytosol | - | Psychrobacter_sp._A19_bc63__testmultiplegenomes.RAST.CDS.2537 or Psychrobacter_sp._A19_bc63__testmultiplegenomes.RAST.CDS.2538 | -
3-deoxy-manno-octulosonate-8-phosphatase | H2O + 3-Deoxy-D-manno-octulosonate 8-phosphate => 3-Deoxy-D-manno-2-octulosonate + phosphate | cytosol | 3.1.3.45 | Psychrobacter_sp._A19_bc63__testmultiplegenomes.RAST.CDS.1488 | -
3-deoxy-manno-octulosonate cytidylyltransferase | CTP + 3-Deoxy-D-manno-2-octulosonate => CMP-3-deoxy-D-manno-octulosonate + Diphosphate | cytosol | 2.7.7.38 | Psychrobacter_sp._A19_bc63__testmultiplegenomes.RAST.CDS.1182 | -
3-deoxy-D-manno-octulosonic acid transferase | CMP-3-deoxy-D-manno-octulosonate + KDO-lipid IV(A) <=> CMP + H+ + KDO(2)-lipid IV(A) | cytosol | - | Psychrobacter_sp._A19_bc63__testmultiplegenomes.RAST.CDS.2422 | -
Endotoxin Synthesis (lauroyl transferase) | Dodecanoyl-ACP (n-C12:0ACP) + KDO(2)-lipid IV(A) => acyl carrier protein + KDO(2)-lipid IV(A) with laurate | cytosol | 2.3.1.241 | Psychrobacter_sp._A19_bc63__testmultiplegenomes.RAST.CDS.985 or Psychrobacter_sp._A19_bc63__testmultiplegenomes.RAST.CDS.984 or Psychrobacter_sp._A19_bc63__testmultiplegenomes.RAST.CDS.986 or Psychrobacter_sp._A19_bc63__testmultiplegenomes.RAST.CDS.1911 | -
Endotoxin Synthesis (myristoyl transferase) | KDO(2)-lipid IV(A) with laurate + Myristoyl-ACP (n-C14:0ACP) => acyl carrier protein + KDO(2)-lipid (A) | cytosol | 2.3.1.243 | - | -
heptosyltransferase I (LPS core synthesis) | ADP-L-glycero-D-manno-heptose + KDO(2)-lipid (A) => ADP + H+ + heptosyl-kdo2-lipidA | cytosol | 2.4 | - | -
heptosyltransferase II (LPS core synthesis) | ADP-L-glycero-D-manno-heptose + heptosyl-kdo2-lipidA => ADP + H+ + heptosyl-heptosyl-kdo2-lipidA | cytosol | 2 | - | -
LPS heptose kinase I (LPS core synthesis) | ATP + heptosyl-heptosyl-kdo2-lipidA => ADP + H+ + phospho-heptosyl-heptosyl-kdo2-lipidA | cytosol | - | - | -
heptosyltransferase III (LPS core synthesis) | ADP-L-glycero-D-manno-heptose + phospho-heptosyl-heptosyl-kdo2-lipidA => ADP + H+ + heptosyl-phospho-heptosyl-heptosyl-kdo2-lipidA | cytosol | - | - | -
LPS heptose kinase II (LPS core synthesis) | ATP + heptosyl-phospho-heptosyl-heptosyl-kdo2-lipidA => ADP + H+ + phospho-heptosyl-phospho-heptosyl-heptosyl-kdo2-lipidA | cytosol | - | - | -
3-deoxy-D-manno-octulosonic acid transferase III (LPS core biosynthesis) | CMP-3-deoxy-D-manno-octulosonate + phospho-heptosyl-phospho-heptosyl-heptosyl-kdo2-lipidA => CMP + H+ + kdo-phospho-heptosyl-phospho-heptosyl-heptosyl-kdo2-lipidA | cytosol | - | - | -
rhamnosyltransferase I (LPS core biosynthesis) | dTDP-L-rhamnose + kdo-phospho-heptosyl-phospho-heptosyl-heptosyl-kdo2-lipidA => dTDP + H+ + inner core oligosaccharide lipid A (E coli) | cytosol | - | - | -
glucosyltransferase I (LPS core synthesis) | inner core oligosaccharide lipid A (E coli) + UDPglucose => glucosyl-inner core oligosaccharide lipid A + H+ + UDP | cytosol | - | - | -
galactosyltransferase I (LPS core synthesis) | glucosyl-inner core oligosaccharide lipid A + UDPglucose => galactosyl-glucosyl-inner core oligosaccharide lipid A + H+ + UDP | cytosol | - | - | -
glucosyltransferase II (LPS core synthesis) | galactosyl-glucosyl-inner core oligosaccharide lipid A + UDPglucose => glucosyl-galactosyl-glucosyl-inner core oligosaccharide lipid A + H+ + UDP | cytosol | - | - | -
glucosyltransferase III (LPS core synthesis) | glucosyl-galactosyl-glucosyl-inner core oligosaccharide lipid A + UDPglucose => glucosyl-glucosyl-galactosyl-glucosyl-inner core oligosaccharide lipid A + H+ + UDP | cytosol | - | - | -
heptosyltransferase IV (LPS core synthesis) | ADP-L-glycero-D-manno-heptose + glucosyl-glucosyl-galactosyl-glucosyl-inner core oligosaccharide lipid A => ADP + core oligosaccharide lipid A + H+ | cytosol | 2.4.1.56 | - | -
3-deoxy-D-manno-octulosonic acid transferase | CMP-3-deoxy-D-manno-octulosonate + 2,3,23-Tetrakis(beta-hydroxymyristoyl)-D-glucosaminyl-1,6-beta-D-glucosamine 1,4-bisphosphate => CMP + H+ + KDO-lipid IV(A) | cytosol | 2.4.99.12 | Psychrobacter_sp._A19_bc63__testmultiplegenomes.RAST.CDS.2422 | -
sedoheptulose 7-phosphate isomerase (reversible) | Sedoheptulose 7-phosphate <=> D-Glycero-D-manno-heptose 7-phosphate | cytosol | - | - | -
D-glycero-D-manno-heptose 7-phosphate kinase | ATP + D-Glycero-D-manno-heptose 7-phosphate => ADP + D-Glycero-D-manno-heptose 1,7-bisphosphate + H+ | cytosol | - | - | -
D-glycero-D-manno-heptose 1,7-bisphosphate phosphatase | D-Glycero-D-manno-heptose 1,7-bisphosphate + H2O => D-Glycero-D-manno-heptose 1-phosphate + phosphate | cytosol | - | - | -
D-glycero-D-manno-hepose 1-phosphate adenyltransferase | ATP + D-Glycero-D-manno-heptose 1-phosphate + H+ => ADP-D-glycero-D-manno-heptose + Diphosphate | cytosol | 2.7.7.70 | - | -
ADP-D-glycero-D-manno-heptose epimerase | ADP-D-glycero-D-manno-heptose => ADP-L-glycero-D-manno-heptose | cytosol | 5.1.3.20 | - | -
dTDP-4-dehydrorhamnose reductase, reversible | dTDP-4-dehydro-6-deoxy-L-mannose(2-) + H+ + NADPH <=> dTDP-L-rhamnose + NADP+ | cytosol | - | Psychrobacter_sp._A19_bc63__testmultiplegenomes.RAST.CDS.3712 | -
UDP-3-O-acetylglucosamine deacetylase | H2O + UDP-3-O-(3-hydroxytetradecanoyl)-N-acetylglucosamine => Acetate + UDP-3-O-(3-hydroxytetradecanoyl)-D-glucosamine | cytosol | 3.5.1.108 | Psychrobacter_sp._A19_bc63__testmultiplegenomes.RAST.CDS.2752 or Psychrobacter_sp._A19_bc63__testmultiplegenomes.RAST.CDS.2751 | -
UDP-3-O-(3-hydroxymyristoyl)glucosamine acyltransferase | (R)-3-Hydroxytetradecanoyl-[acyl-carrier protein] + UDP-3-O-(3-hydroxytetradecanoyl)-D-glucosamine => acyl carrier protein + H+ + UDP-2,3-bis(3-hydroxytetradecanoyl)glucosamine | cytosol | 2.3.1.191 | Psychrobacter_sp._A19_bc63__testmultiplegenomes.RAST.CDS.2340 | -
Lipid A disaccaride synthase | 2,3-Bis(3-hydroxytetradecanoyl)-beta-D-glucosaminyl 1-phosphate + UDP-2,3-bis(3-hydroxytetradecanoyl)glucosamine => H+ + Lipid A Disaccharide + UDP | cytosol | 2.4.1.182 | Psychrobacter_sp._A19_bc63__testmultiplegenomes.RAST.CDS.1469 | -
Tetraacyldisaccharide 4kinase | ATP + Lipid A Disaccharide => ADP + H+ + 2,3,23-Tetrakis(beta-hydroxymyristoyl)-D-glucosaminyl-1,6-beta-D-glucosamine 1,4-bisphosphate | cytosol | 2.7.1.130 | Psychrobacter_sp._A19_bc63__testmultiplegenomes.RAST.CDS.1181 | -
UDP-sugar hydrolase | H2O + UDP-2,3-bis(3-hydroxytetradecanoyl)glucosamine => 2 H+ + 2,3-Bis(3-hydroxytetradecanoyl)-beta-D-glucosaminyl 1-phosphate + UMP | cytosol | 3.6.1.54 | Psychrobacter_sp._A19_bc63__testmultiplegenomes.RAST.CDS.1004 | -

Genes: Psychrobacter_sp._A19_bc63__testmultiplegenomes.RAST.CDS.2422, Psychrobacter_sp._A19_bc63__testmultiplegenomes.RAST.CDS.985, Psychrobacter_sp._A19_bc63__testmultiplegenomes.RAST.CDS.984, Psychrobacter_sp._A19_bc63__testmultiplegenomes.RAST.CDS.986, Psychrobacter_sp._A19_bc63__testmultiplegenomes.RAST.CDS.1911, Psychrobacter_sp._A19_bc63__testmultiplegenomes.RAST.CDS.1182, Psychrobacter_sp._A19_bc63__testmultiplegenomes.RAST.CDS.1488, Psychrobacter_sp._A19_bc63__testmultiplegenomes.RAST.CDS.2537, Psychrobacter_sp._A19_bc63__testmultiplegenomes.RAST.CDS.2538, Psychrobacter_sp._A19_bc63__testmultiplegenomes.RAST.CDS.1469, Psychrobacter_sp._A19_bc63__testmultiplegenomes.RAST.CDS.3712, Psychrobacter_sp._A19_bc63__testmultiplegenomes.RAST.CDS.1181, Psychrobacter_sp._A19_bc63__testmultiplegenomes.RAST.CDS.2340, Psychrobacter_sp._A19_bc63__testmultiplegenomes.RAST.CDS.2752, Psychrobacter_sp._A19_bc63__testmultiplegenomes.RAST.CDS.2751, Psychrobacter_sp._A19_bc63__testmultiplegenomes.RAST.CDS.1004

Subsystem: Lipopolysaccharide biosynthesis